# Nitrogen cycle - Streptomyces roseirectus
KEGG pathway sroi01310
Organism: Streptomyces roseirectus (Prokaryotes > Bacteria > Actinomycetota > Streptomyces)
Projected from a reference pathway through KEGG orthologs, so not all of it need apply to this organism.
Class: Pathway map

Dissimilatory nitrate reduction, nitrate => ammonia (module M00530, complete in this genome)
1. Nitrate => Nitrite. Nitrite + Acceptor + H2O <=> Nitrate + Reduced acceptor (R00798, EC 1.7.99.-). Catalysed by nitrate reductase / nitrite oxidoreductase, alpha subunit: IAG44_01700; nitrate reductase / nitrite oxidoreductase, beta subunit: narH (IAG44_01705); nitrate reductase gamma subunit: narI (IAG44_01715). Alternatively: Nitrate + Hydroquinone <=> Nitrite + Quinone + H2O (R09497, EC 1.7.5.1). Catalysed by nitrate reductase / nitrite oxidoreductase, alpha subunit: IAG44_01700; nitrate reductase / nitrite oxidoreductase, beta subunit: narH; nitrate reductase gamma subunit: narI.
2. Nitrite => Ammonia. Ammonia + 3 NAD+ + 2 H2O <=> Nitrite + 3 NADH + 3 H+ (R00787, EC 1.7.1.15). Catalysed by nitrite reductase (NADH) large subunit: nirB (IAG44_27700); nitrite reductase (NADH) small subunit: nirD (IAG44_27695).

Modules complete in this genome
Dissimilatory nitrate reduction, nitrate => ammonia (M00530)
